One subsystem of filtered-Reactions.tbl (DriesClose/Validation-PaRMMoSaHN), a genome-scale metabolic model of an organism or community that the file does not name: 4 reactions and 4 genes.

reaction | equation | compartment | EC | gene rule | PMID
ATP:beta-D-glucose 6-phosphotransferase | beta-D-Glucose + ATP => H+ + ADP + beta-D-Glucose 6-phosphate | cytosol | 2.7.1.1, 2.7.1.2 | KDHFCO_11945 | -
alpha,alpha-trehalose:phosphate alpha-D-glucosyltransferase | Phosphate + TRHL => D-Glucose + Glucose-1-phosphate | cytosol | 2.4.1.231 | KDHFCO_02365 or KDHFCO_02535 or KDHFCO_03935 | -
ATP:D-glucose 6-phosphotransferase | D-Glucose + ATP => H+ + ADP + D-glucose-6-phosphate | cytosol | 2.7.1.1, 2.7.1.2 | KDHFCO_11945 | -
ATP:alpha-D-glucose 6-phosphotransferase | ATP + ALPHA-D-GLUCOSE => H+ + ADP + 6-O-phosphonato-alpha-D-glucopyranose | cytosol | 2.7.1.1, 2.7.1.2 | KDHFCO_11945 | -

Subsystem: trehalose degradation V